One subsystem of MIT1002_2OrMore_SEED_model (C-CoMP-STC/GEM-mit1002), a genome-scale metabolic model of Alteromonas macleodii: 6 reactions and 3 genes.
The model file names no subsystems; reactions are grouped by the subsystem or pathway that their identifiers have in BiGG, VMH, KEGG or MetaCyc, so a group may be only a fragment of its pathway.

1. rxn03706, EC 1.13.11.2
   O2 + 4-Chlorocatechol -> H+ + 5-Chloro-2-hydroxymuconic semialdehyde  (cytosol_0)
   Genes: MIT1002_02094

2. beta-hexachlorocyclohexane halidohydrolase, EC 3.8.1.5
   H2O + beta-BHC <-> H+ + Cl- + beta-2,3,4,5,6-Pentachlorocyclohexanol  (cytosol_0)
   Genes: MIT1002_01749

3. beta-2,3,4,5,6-Pentachlorocyclohexanol halidohydrolase, EC 3.8.1.5
   H2O + beta-2,3,4,5,6-Pentachlorocyclohexanol <-> H+ + Cl- + beta-2,3,5,6-Tetrachloro-1,4-cyclohexanediol  (cytosol_0)
   Genes: MIT1002_01749

4. rxn03671, EC 3.8.1.5
   H2O + 2,4,5-Trichloro-2,5-cyclohexadiene-1-ol <-> H+ + Cl- + 2,5-Dichloro-2,5-cyclohexadiene-1,4-diol  (cytosol_0)
   Genes: MIT1002_01749

5. 1,3,4,6-Tetrachloro-1,4-cyclohexadiene chlorohydrolase, EC 3.8.1.5
   H2O + 1,3,4,6-Tetrachloro-1,4-cyclohexadiene <-> H+ + Cl- + 2,4,5-Trichloro-2,5-cyclohexadiene-1-ol  (cytosol_0)
   Genes: MIT1002_01749

6. Chloroacetic acid halidohydrolase, EC 3.8.1.2, 3.8.1.3
   H2O + Chloroacetic acid <-> H+ + Cl- + Glycolate  (cytosol_0)
   Genes: MIT1002_00347

Subsystem: Chlorocyclohexane and chlorobenzene degradation